Transport, extracellular in Homo sapiens (part 3 of 11)
Subsystem of Th17_SpecificModel_matlab (HelikarLab/COMO), a genome-scale metabolic model of Homo sapiens. It holds 1483 reactions and 127 genes.

282. Y+LAT2 Utilized transport (r1871)
   L-Methionine [cytoplasm] + Sodium [extracellular] + L-Threonine [extracellular] → L-Methionine [extracellular] + Sodium [cytoplasm] + L-Threonine [cytoplasm]
   Genes: SLC7A6

283. L-methionine transport in via sodium symport (METt4)
   L-Methionine [extracellular] + Sodium [extracellular] → L-Methionine [cytoplasm] + Sodium [cytoplasm]
   Genes: SLC38A1 or SLC6A14 or SLC38A2 or SLC22A5 or ((SLC6A19) and (CLTRN)) or ((SLC6A19) and (ACE2))

284. Y+LAT2 Utilized transport (r1705)
   L-Glutamine [extracellular] + L-Methionine [cytoplasm] + Sodium [extracellular] → L-Glutamine [cytoplasm] + L-Methionine [extracellular] + Sodium [cytoplasm]
   Genes: SLC7A6

285. Y+LAT2 Utilized transport (r1734)
   L-Glutamine [cytoplasm] + L-Methionine [extracellular] + Sodium [extracellular] → L-Glutamine [extracellular] + L-Methionine [cytoplasm] + Sodium [cytoplasm]
   Genes: SLC7A6

286. L-serine/L-glutamine Na-dependent exchange (Gln-L in) (GLNSERNaEx)
   L-Glutamine [extracellular] + Sodium [extracellular] + L-Serine [cytoplasm] → L-Glutamine [cytoplasm] + Sodium [cytoplasm] + L-Serine [extracellular]
   Genes: SLC1A5
   Evidence: PMID 14530974
   Note: SAB  see Kanai and Hediger 2004 (2003), PMID 14530974

287. Y+LAT2 Utilized transport (r1749)
   L-Glutamine [cytoplasm] + Sodium [extracellular] + L-Tryptophan [extracellular] → L-Glutamine [extracellular] + Sodium [cytoplasm] + L-Tryptophan [cytoplasm]
   Genes: SLC7A6

288. L-glutamine reversible transport via sodium symport (GLNt4)
   L-Glutamine [extracellular] + Sodium [extracellular] → L-Glutamine [cytoplasm] + Sodium [cytoplasm]
   Genes: SLC38A1 or SLC6A14 or SLC38A2 or SLC38A4 or ((SLC6A19) and (CLTRN)) or ((SLC6A19) and (ACE2))

289. Y+LAT2 Utilized transport (r1764)
   L-Glutamine [cytoplasm] + Sodium [extracellular] + L-Phenylalanine [extracellular] → L-Glutamine [extracellular] + Sodium [cytoplasm] + L-Phenylalanine [cytoplasm]
   Genes: SLC7A6

290. L-threonine/L-glutamine Na-dependent exchange (Gln-L in) (GLNTHRNaEx)
   L-Glutamine [extracellular] + Sodium [extracellular] + L-Threonine [cytoplasm] → L-Glutamine [cytoplasm] + Sodium [cytoplasm] + L-Threonine [extracellular]
   Genes: SLC1A5
   Evidence: PMID 14530974
   Note: SAB  see Kanai and Hediger 2004 (2003), PMID 14530974

291. Y+LAT2 Utilized transport (r1779)
   L-Glutamine [cytoplasm] + Sodium [extracellular] + L-Tyrosine [extracellular] → L-Glutamine [extracellular] + Sodium [cytoplasm] + L-Tyrosine [cytoplasm]
   Genes: SLC7A6

292. Transport of Glutamine by y+LAT1 or y+LAT2 with co-transporter of h in small intestine and kidney (GLNyLATthc)
   L-Arginine [cytoplasm] + L-Glutamine [extracellular] + H+ [extracellular] → L-Arginine [extracellular] + L-Glutamine [cytoplasm] + H+ [cytoplasm]
   Genes: ((SLC3A2) and (SLC7A6)) or ((SLC7A7) and (SLC3A2))
   Evidence: PMID 11546643
   Note: y+LAT1 and y+LAT2 transporters requires CD98 for sequesterization to the plasma membrane. Acts as an amino acid exchanger, with influx of neutral aminoa acids and efflux of cationic amino acid, requires Na+ for optimal activity. Can also operate with H+ in absence of Na+ (PMID: 11546643).

293. Arginine/Lysine exchanger (Arg in) (ARGLYSex)
   L-Arginine [extracellular] + L-Lysine [cytoplasm] → L-Arginine [cytoplasm] + L-Lysine [extracellular]
   Genes: (SLC7A6) and (SLC3A2)
   Evidence: PMID 14770310
   Note: SAB  see PMID 14770310

294. ARGtD
   L-Arginine [extracellular] ⇌ L-Arginine [cytoplasm]
   Genes: SLC7A1 or SLC7A2 or SLC7A3
   Note: taken from RBC model

295. Transport of L-Histidine by y+LAT1 or y+LAT2 transporters in small intestine and kidney (HISyLATtc)
   L-Arginine [cytoplasm] + L-Histidine [extracellular] + Sodium [extracellular] → L-Arginine [extracellular] + L-Histidine [cytoplasm] + Sodium [cytoplasm]
   Genes: ((SLC3A2) and (SLC7A6)) or ((SLC7A7) and (SLC3A2))
   Evidence: PMID 11546643
   Note: y+LAT1 and y+LAT2 transporters requires CD98 for sequesterization to the plasma membrane. Acts as an amino acid exchanger, with influx of neutral aminoa acids and efflux of cationic amino acid, requires Na+ for optimal activity. Can also operate with H+ in absence of Na+ (PMID: 11546643).

296. Transport by Y+Lat-2 into Extracellular Space (ARGN1ASPMDte)
   N(1)-Acetylspermidine [cytoplasm] + L-Arginine [extracellular] → N(1)-Acetylspermidine [extracellular] + L-Arginine [cytoplasm]
   Genes: (SLC7A6) and (SLC3A2)
   Note: Transport by DAX, which is a heterodimer composed of SLC3A2 and a y+ LAT light chain

297. Transport of Histidine by y+LAT1 or y+LAT2 with co-transporter of h in small intestine and kidney (HISyLATthc)
   L-Arginine [cytoplasm] + H+ [extracellular] + L-Histidine [extracellular] → L-Arginine [extracellular] + H+ [cytoplasm] + L-Histidine [cytoplasm]
   Genes: ((SLC3A2) and (SLC7A6)) or ((SLC7A7) and (SLC3A2))
   Evidence: PMID 11546643
   Note: y+LAT1 and y+LAT2 transporters requires CD98 for sequesterization to the plasma membrane. Acts as an amino acid exchanger, with influx of neutral aminoa acids and efflux of cationic amino acid, requires Na+ for optimal activity. Can also operate with H+ in absence of Na+ (PMID: 11546643).

298. r1667
   L-Arginine [extracellular] + Ornithine [cytoplasm] ⇌ L-Arginine [cytoplasm] + Ornithine [extracellular]
   Genes: SLC7A6

299. Transport of Leucine by y+LAT1 or y+LAT2 with co-transporter of h in small intestine and kidney (LEUyLAThtc)
   L-Arginine [cytoplasm] + H+ [extracellular] + L-Leucine [extracellular] → L-Arginine [extracellular] + H+ [cytoplasm] + L-Leucine [cytoplasm]
   Genes: ((SLC3A2) and (SLC7A6)) or ((SLC7A7) and (SLC3A2))
   Evidence: PMID 11546643
   Note: y+LAT1 and y+LAT2 transporters requires CD98 for sequesterization to the plasma membrane. Acts as an amino acid exchanger, with influx of neutral aminoa acids and efflux of cationic amino acid, requires Na+ for optimal activity. Can also operate with H+ in absence of Na+ (PMID: 11546643).

300. Y+LAT2 Utilized transport (r1668)
   L-Arginine [extracellular] + L-Histidine [cytoplasm] ⇌ L-Arginine [cytoplasm] + L-Histidine [extracellular]
   Genes: SLC7A6

301. Transport of Methionine by y+LAT1 or y+LAT2 with co-transporter of h in small intestine and kidney (METyLATthc)
   L-Arginine [cytoplasm] + H+ [extracellular] + L-Methionine [extracellular] → L-Arginine [extracellular] + H+ [cytoplasm] + L-Methionine [cytoplasm]
   Genes: ((SLC3A2) and (SLC7A6)) or ((SLC7A7) and (SLC3A2))
   Evidence: PMID 11546643
   Note: y+LAT1 and y+LAT2 transporters requires CD98 for sequesterization to the plasma membrane. Acts as an amino acid exchanger, with influx of neutral aminoa acids and efflux of cationic amino acid, requires Na+ for optimal activity. Can also operate with H+ in absence of Na+ (PMID: 11546643).

302. Y+LAT2 Utilized transport (r1669)
   L-Arginine [extracellular] + L-Citrulline [cytoplasm] ⇌ L-Arginine [cytoplasm] + L-Citrulline [extracellular]
   Genes: SLC7A6

303. Transport of Phenylalanine by y+LAT1 or y+LAT2 with co-transporter of h in small intestine and kidney (PHEyLATthc)
   L-Arginine [cytoplasm] + H+ [extracellular] + L-Phenylalanine [extracellular] → L-Arginine [extracellular] + H+ [cytoplasm] + L-Phenylalanine [cytoplasm]
   Genes: ((SLC3A2) and (SLC7A6)) or ((SLC7A7) and (SLC3A2))
   Evidence: PMID 11546643
   Note: y+LAT1 and y+LAT2 transporters requires CD98 for sequesterization to the plasma membrane. Acts as an amino acid exchanger, with influx of neutral aminoa acids and efflux of cationic amino acid, requires Na+ for optimal activity. Can also operate with H+ in absence of Na+ (PMID: 11546643).

304. Transport of Methyl-Histidine by System L Transport (Lat2) (3MHISt3)
   3-Methylhistidine [extracellular] + L-Phenylalanine [cytoplasm] ⇌ 3-Methylhistidine [cytoplasm] + L-Phenylalanine [extracellular]
   Note: If these effects were truly competitive then 3-methylhistidine may be transferred across cell membranes by carrier(s) responsible for glutamine, asparagine and histidine transfer (system N) and/or systems L and ASC. If transport is via the glutamine carrier then the interference by leucine (a system L substrate) and cysteine (a typical ASC substrate) could be non-competitive as occurs in the case of the uptake of glutamine itself (Hundal et al. 1987).

305. Transport of Methyl-Histidine by System N Transport (3MHISt1)
   3-Methylhistidine [cytoplasm] + Sodium [cytoplasm] ⇌ 3-Methylhistidine [extracellular] + Sodium [extracellular]
   Note: If these effects were truly competitive then 3-methylhistidine may be transferred across cell membranes by carrier(s) responsible for glutamine, asparagine and histidine transfer (system N) and/or systems L and ASC. If transport is via the glutamine carrier then the interference by leucine (a system L substrate) and cysteine (a typical ASC substrate) could be non-competitive as occurs in the case of the uptake of glutamine itself (Hundal et al. 1987).

306. Transport of Methyl-Histidine by System L Transport (Lat1) (3MHISt2)
   3-Methylhistidine [extracellular] + L-Leucine [cytoplasm] ⇌ 3-Methylhistidine [cytoplasm] + L-Leucine [extracellular]
   Note: If these effects were truly competitive then 3-methylhistidine may be transferred across cell membranes by carrier(s) responsible for glutamine, asparagine and histidine transfer (system N) and/or systems L and ASC. If transport is via the glutamine carrier then the interference by leucine (a system L substrate) and cysteine (a typical ASC substrate) could be non-competitive as occurs in the case of the uptake of glutamine itself (Hundal et al. 1987).

307. Transport of 3-O-Methyldopa (CE2176t)
   3-O-Methyldopa [extracellular] + L-Leucine [cytoplasm] ⇌ 3-O-Methyldopa [cytoplasm] + L-Leucine [extracellular]
   Note: These results indicated that the transcellular transport of L-alpha-methyldopa (L-alpha-MD) through the polarized Caco-2 cell monolayer was carrier mediated via the large neutral amino acid (LNAA) carrier. The similarities in the characteristics of L-alpha-MD transport exhibited by the Caco-2 model system and other intestinal models in vitro further substantiate the usefulness of this cell culture model for studying the intestinal transport of nutrients and drugs.

308. L-leucine transport in via sodium symport (LEUt4)
   L-Leucine [extracellular] + Sodium [extracellular] → L-Leucine [cytoplasm] + Sodium [cytoplasm]
   Genes: SLC38A1 or SLC7A3 or SLC3A2 or SLC7A2 or SLC7A1 or SLC6A14 or SLC38A4 or ((SLC6A19) and (CLTRN)) or ((SLC6A19) and (ACE2))

309. Hydrolysis of Leucylleucine in the small intestine for cellular uptake (LEULEULAPc), EC 3.4.13
   H2O + Leucylleucine ⇌ 2 L-Leucine  (cytoplasm)
   Genes: LAP3
   Evidence: PMID 1908238
   Note: both pig(E.C. 3.4.11.5) and human (3.4.11.1) amino peptidase have similar amino acid sequence and catalytic properties (PMID: 1908238)

310. Y+LAT2 Utilized transport (r1710)
   L-Glutamine [extracellular] + L-Leucine [cytoplasm] + Sodium [extracellular] → L-Glutamine [cytoplasm] + L-Leucine [extracellular] + Sodium [cytoplasm]
   Genes: SLC7A6

311. Y+LAT2 Utilized transport (r1809)
   L-Glutamine [cytoplasm] + L-Leucine [extracellular] + Sodium [extracellular] → L-Glutamine [extracellular] + L-Leucine [cytoplasm] + Sodium [cytoplasm]
   Genes: SLC7A6

312. Y+LAT2 Utilized transport (r1706)
   L-Glutamine [extracellular] + Sodium [extracellular] + L-Tryptophan [cytoplasm] → L-Glutamine [cytoplasm] + Sodium [cytoplasm] + L-Tryptophan [extracellular]
   Genes: SLC7A6

313. Y+LAT2 Utilized transport (r1824)
   L-Glutamine [cytoplasm] + Sodium [extracellular] + L-Proline [extracellular] → L-Glutamine [extracellular] + Sodium [cytoplasm] + L-Proline [cytoplasm]
   Genes: SLC7A6

314. Y+LAT2 Utilized transport (r1707)
   L-Glutamine [extracellular] + Sodium [extracellular] + L-Phenylalanine [cytoplasm] → L-Glutamine [cytoplasm] + Sodium [cytoplasm] + L-Phenylalanine [extracellular]
   Genes: SLC7A6

315. Y+LAT2 Utilized transport (r1854)
   L-Glutamine [cytoplasm] + Sodium [extracellular] + L-Valine [extracellular] → L-Glutamine [extracellular] + Sodium [cytoplasm] + L-Valine [cytoplasm]
   Genes: SLC7A6

316. Y+LAT2 Utilized transport (r1708)
   L-Glutamine [extracellular] + Sodium [extracellular] + L-Tyrosine [cytoplasm] → L-Glutamine [cytoplasm] + Sodium [cytoplasm] + L-Tyrosine [extracellular]
   Genes: SLC7A6

317. Y+LAT2 Utilized transport (r1884)
   L-Glutamine [cytoplasm] + L-Homoserine [extracellular] + Sodium [extracellular] → L-Glutamine [extracellular] + L-Homoserine [cytoplasm] + Sodium [cytoplasm]
   Genes: SLC7A6

318. Y+LAT2 Utilized transport (r1711)
   L-Glutamine [extracellular] + Sodium [extracellular] + L-Proline [cytoplasm] → L-Glutamine [cytoplasm] + Sodium [cytoplasm] + L-Proline [extracellular]
   Genes: SLC7A6

319. Y+LAT2 Utilized transport (r1899)
   L-Glutamine [cytoplasm] + L-Isoleucine [extracellular] + Sodium [extracellular] → L-Glutamine [extracellular] + L-Isoleucine [cytoplasm] + Sodium [cytoplasm]
   Genes: SLC7A6

320. Y+LAT2 Utilized transport (r1713)
   L-Glutamine [extracellular] + Sodium [extracellular] + L-Valine [cytoplasm] → L-Glutamine [cytoplasm] + Sodium [cytoplasm] + L-Valine [extracellular]
   Genes: SLC7A6

321. L-serine/L-glutamine Na-dependent exchange (Ser-L in) (SERGLNNaEx)
   L-Glutamine [cytoplasm] + Sodium [extracellular] + L-Serine [extracellular] → L-Glutamine [extracellular] + Sodium [cytoplasm] + L-Serine [cytoplasm]
   Genes: SLC1A5
   Evidence: PMID 14530974
   Note: SAB  see Kanai and Hediger 2004 (2003), PMID 14530974

322. Y+LAT2 Utilized transport (r1715)
   L-Glutamine [extracellular] + L-Homoserine [cytoplasm] + Sodium [extracellular] → L-Glutamine [cytoplasm] + L-Homoserine [extracellular] + Sodium [cytoplasm]
   Genes: SLC7A6

323. L-threonine/L-glutamine Na-dependent exchange (Thr-L in) (THRGLNNaEx)
   L-Glutamine [cytoplasm] + Sodium [extracellular] + L-Threonine [extracellular] → L-Glutamine [extracellular] + Sodium [cytoplasm] + L-Threonine [cytoplasm]
   Genes: SLC1A5
   Evidence: PMID 14530974
   Note: SAB  see Kanai and Hediger 2004 (2003), PMID 14530974

324. Y+LAT2 Utilized transport (r1716)
   L-Glutamine [extracellular] + L-Isoleucine [cytoplasm] + Sodium [extracellular] → L-Glutamine [cytoplasm] + L-Isoleucine [extracellular] + Sodium [cytoplasm]
   Genes: SLC7A6

325. Y+LAT2 Utilized transport (r1900)
   L-Isoleucine [extracellular] + Sodium [extracellular] + L-Serine [cytoplasm] → L-Isoleucine [cytoplasm] + Sodium [cytoplasm] + L-Serine [extracellular]
   Genes: SLC7A6

326. Y+LAT2 Utilized transport (r1686)
   Glycine [extracellular] + L-Isoleucine [cytoplasm] + Sodium [extracellular] → Glycine [cytoplasm] + L-Isoleucine [extracellular] + Sodium [cytoplasm]
   Genes: SLC7A6

327. Y+LAT2 Utilized transport (r1901)
   L-Isoleucine [extracellular] + L-Methionine [cytoplasm] + Sodium [extracellular] → L-Isoleucine [cytoplasm] + L-Methionine [extracellular] + Sodium [cytoplasm]
   Genes: SLC7A6

328. Y+LAT2 Utilized transport (r1701)
   L-Alanine [extracellular] + L-Isoleucine [cytoplasm] + Sodium [extracellular] → L-Alanine [cytoplasm] + L-Isoleucine [extracellular] + Sodium [cytoplasm]
   Genes: SLC7A6

329. Y+LAT2 Utilized transport (r1902)
   L-Isoleucine [extracellular] + Sodium [extracellular] + L-Tryptophan [cytoplasm] → L-Isoleucine [cytoplasm] + Sodium [cytoplasm] + L-Tryptophan [extracellular]
   Genes: SLC7A6

330. Y+LAT2 Utilized transport (r1731)
   L-Isoleucine [cytoplasm] + Sodium [extracellular] + L-Serine [extracellular] → L-Isoleucine [extracellular] + Sodium [cytoplasm] + L-Serine [cytoplasm]
   Genes: SLC7A6

331. Y+LAT2 Utilized transport (r1903)
   L-Isoleucine [extracellular] + Sodium [extracellular] + L-Phenylalanine [cytoplasm] → L-Isoleucine [cytoplasm] + Sodium [cytoplasm] + L-Phenylalanine [extracellular]
   Genes: SLC7A6

332. Y+LAT2 Utilized transport (r1746)
   L-Isoleucine [cytoplasm] + L-Methionine [extracellular] + Sodium [extracellular] → L-Isoleucine [extracellular] + L-Methionine [cytoplasm] + Sodium [cytoplasm]
   Genes: SLC7A6

333. Y+LAT2 Utilized transport (r1904)
   L-Isoleucine [extracellular] + Sodium [extracellular] + L-Tyrosine [cytoplasm] → L-Isoleucine [cytoplasm] + Sodium [cytoplasm] + L-Tyrosine [extracellular]
   Genes: SLC7A6

334. Y+LAT2 Utilized transport (r1761)
   L-Isoleucine [cytoplasm] + Sodium [extracellular] + L-Tryptophan [extracellular] → L-Isoleucine [extracellular] + Sodium [cytoplasm] + L-Tryptophan [cytoplasm]
   Genes: SLC7A6

335. Y+LAT2 Utilized transport (r1906)
   L-Isoleucine [extracellular] + L-Leucine [cytoplasm] + Sodium [extracellular] → L-Isoleucine [cytoplasm] + L-Leucine [extracellular] + Sodium [cytoplasm]
   Genes: SLC7A6

336. Y+LAT2 Utilized transport (r1776)
   L-Isoleucine [cytoplasm] + Sodium [extracellular] + L-Phenylalanine [extracellular] → L-Isoleucine [extracellular] + Sodium [cytoplasm] + L-Phenylalanine [cytoplasm]
   Genes: SLC7A6

337. Y+LAT2 Utilized transport (r1907)
   L-Isoleucine [extracellular] + Sodium [extracellular] + L-Proline [cytoplasm] → L-Isoleucine [cytoplasm] + Sodium [cytoplasm] + L-Proline [extracellular]
   Genes: SLC7A6

338. Y+LAT2 Utilized transport (r1791)
   L-Isoleucine [cytoplasm] + Sodium [extracellular] + L-Tyrosine [extracellular] → L-Isoleucine [extracellular] + Sodium [cytoplasm] + L-Tyrosine [cytoplasm]
   Genes: SLC7A6

339. Y+LAT2 Utilized transport (r1909)
   L-Isoleucine [extracellular] + Sodium [extracellular] + L-Valine [cytoplasm] → L-Isoleucine [cytoplasm] + Sodium [cytoplasm] + L-Valine [extracellular]
   Genes: SLC7A6

340. Y+LAT2 Utilized transport (r1806)
   L-Cysteine [extracellular] + L-Isoleucine [cytoplasm] + Sodium [extracellular] → L-Cysteine [cytoplasm] + L-Isoleucine [extracellular] + Sodium [cytoplasm]
   Genes: SLC7A6

341. Y+LAT2 Utilized transport (r1910)
   L-Isoleucine [extracellular] + Sodium [extracellular] + L-Threonine [cytoplasm] → L-Isoleucine [cytoplasm] + Sodium [cytoplasm] + L-Threonine [extracellular]
   Genes: SLC7A6

342. Y+LAT2 Utilized transport (r1821)
   L-Isoleucine [cytoplasm] + L-Leucine [extracellular] + Sodium [extracellular] → L-Isoleucine [extracellular] + L-Leucine [cytoplasm] + Sodium [cytoplasm]
   Genes: SLC7A6

343. Y+LAT2 Utilized transport (r1911)
   L-Homoserine [cytoplasm] + L-Isoleucine [extracellular] + Sodium [extracellular] → L-Homoserine [extracellular] + L-Isoleucine [cytoplasm] + Sodium [cytoplasm]
   Genes: SLC7A6

344. Y+LAT2 Utilized transport (r1885)
   L-Homoserine [extracellular] + Sodium [extracellular] + L-Serine [cytoplasm] → L-Homoserine [cytoplasm] + Sodium [cytoplasm] + L-Serine [extracellular]
   Genes: SLC7A6

345. Y+LAT2 Utilized transport (r1700)
   L-Alanine [extracellular] + L-Homoserine [cytoplasm] + Sodium [extracellular] → L-Alanine [cytoplasm] + L-Homoserine [extracellular] + Sodium [cytoplasm]
   Genes: SLC7A6

346. Y+LAT2 Utilized transport (r1886)
   L-Homoserine [extracellular] + L-Methionine [cytoplasm] + Sodium [extracellular] → L-Homoserine [cytoplasm] + L-Methionine [extracellular] + Sodium [cytoplasm]
   Genes: SLC7A6

347. Y+LAT2 Utilized transport (r1730)
   L-Homoserine [cytoplasm] + Sodium [extracellular] + L-Serine [extracellular] → L-Homoserine [extracellular] + Sodium [cytoplasm] + L-Serine [cytoplasm]
   Genes: SLC7A6

348. Y+LAT2 Utilized transport (r1887)
   L-Homoserine [extracellular] + Sodium [extracellular] + L-Tryptophan [cytoplasm] → L-Homoserine [cytoplasm] + Sodium [cytoplasm] + L-Tryptophan [extracellular]
   Genes: SLC7A6

349. Y+LAT2 Utilized transport (r1745)
   L-Homoserine [cytoplasm] + L-Methionine [extracellular] + Sodium [extracellular] → L-Homoserine [extracellular] + L-Methionine [cytoplasm] + Sodium [cytoplasm]
   Genes: SLC7A6

350. Y+LAT2 Utilized transport (r1888)
   L-Homoserine [extracellular] + Sodium [extracellular] + L-Phenylalanine [cytoplasm] → L-Homoserine [cytoplasm] + Sodium [cytoplasm] + L-Phenylalanine [extracellular]
   Genes: SLC7A6

351. Y+LAT2 Utilized transport (r1760)
   L-Homoserine [cytoplasm] + Sodium [extracellular] + L-Tryptophan [extracellular] → L-Homoserine [extracellular] + Sodium [cytoplasm] + L-Tryptophan [cytoplasm]
   Genes: SLC7A6

352. Y+LAT2 Utilized transport (r1889)
   L-Homoserine [extracellular] + Sodium [extracellular] + L-Tyrosine [cytoplasm] → L-Homoserine [cytoplasm] + Sodium [cytoplasm] + L-Tyrosine [extracellular]
   Genes: SLC7A6

353. Y+LAT2 Utilized transport (r1775)
   L-Homoserine [cytoplasm] + Sodium [extracellular] + L-Phenylalanine [extracellular] → L-Homoserine [extracellular] + Sodium [cytoplasm] + L-Phenylalanine [cytoplasm]
   Genes: SLC7A6

354. Y+LAT2 Utilized transport (r1891)
   L-Homoserine [extracellular] + L-Leucine [cytoplasm] + Sodium [extracellular] → L-Homoserine [cytoplasm] + L-Leucine [extracellular] + Sodium [cytoplasm]
   Genes: SLC7A6

355. Y+LAT2 Utilized transport (r1790)
   L-Homoserine [cytoplasm] + Sodium [extracellular] + L-Tyrosine [extracellular] → L-Homoserine [extracellular] + Sodium [cytoplasm] + L-Tyrosine [cytoplasm]
   Genes: SLC7A6

356. Y+LAT2 Utilized transport (r1892)
   L-Homoserine [extracellular] + Sodium [extracellular] + L-Proline [cytoplasm] → L-Homoserine [cytoplasm] + Sodium [cytoplasm] + L-Proline [extracellular]
   Genes: SLC7A6

357. Y+LAT2 Utilized transport (r1820)
   L-Homoserine [cytoplasm] + L-Leucine [extracellular] + Sodium [extracellular] → L-Homoserine [extracellular] + L-Leucine [cytoplasm] + Sodium [cytoplasm]
   Genes: SLC7A6

358. Y+LAT2 Utilized transport (r1894)
   L-Homoserine [extracellular] + Sodium [extracellular] + L-Valine [cytoplasm] → L-Homoserine [cytoplasm] + Sodium [cytoplasm] + L-Valine [extracellular]
   Genes: SLC7A6

359. Y+LAT2 Utilized transport (r1835)
   L-Homoserine [cytoplasm] + Sodium [extracellular] + L-Proline [extracellular] → L-Homoserine [extracellular] + Sodium [cytoplasm] + L-Proline [cytoplasm]
   Genes: SLC7A6

360. Y+LAT2 Utilized transport (r1895)
   L-Homoserine [extracellular] + Sodium [extracellular] + L-Threonine [cytoplasm] → L-Homoserine [cytoplasm] + Sodium [cytoplasm] + L-Threonine [extracellular]
   Genes: SLC7A6

361. Y+LAT2 Utilized transport (r1865)
   L-Homoserine [cytoplasm] + Sodium [extracellular] + L-Valine [extracellular] → L-Homoserine [extracellular] + Sodium [cytoplasm] + L-Valine [cytoplasm]
   Genes: SLC7A6

362. Y+LAT2 Utilized transport (r1896)
   L-Homoserine [extracellular] + L-Isoleucine [cytoplasm] + Sodium [extracellular] → L-Homoserine [cytoplasm] + L-Isoleucine [extracellular] + Sodium [cytoplasm]
   Genes: SLC7A6

363. Y+LAT2 Utilized transport (r1880)
   L-Homoserine [cytoplasm] + Sodium [extracellular] + L-Threonine [extracellular] → L-Homoserine [extracellular] + Sodium [cytoplasm] + L-Threonine [cytoplasm]
   Genes: SLC7A6

364. Y+LAT2 Utilized transport (r1982)
   L-Homoserine [extracellular] + L-Lysine [cytoplasm] + Sodium [extracellular] → L-Homoserine [cytoplasm] + L-Lysine [extracellular] + Sodium [cytoplasm]
   Genes: SLC7A6

365. LYStiDF
   L-Lysine [extracellular] → L-Lysine [cytoplasm]
   Genes: SLC7A1 or SLC7A2 or SLC38A4 or SLC7A3

366. Y+LAT2 Utilized transport (r1664)
   L-Lysine [extracellular] + Ornithine [cytoplasm] ⇌ L-Lysine [cytoplasm] + Ornithine [extracellular]
   Genes: SLC7A6

367. Y+LAT2 Utilized transport (r1665)
   L-Histidine [cytoplasm] + L-Lysine [extracellular] ⇌ L-Histidine [extracellular] + L-Lysine [cytoplasm]
   Genes: SLC7A6

368. L-histidine transport in via sodium symport (HISt4)
   L-Histidine [extracellular] + Sodium [extracellular] → L-Histidine [cytoplasm] + Sodium [cytoplasm]
   Genes: SLC6A14 or SLC38A2

369. Y+LAT2 Utilized transport (r1670)
   L-Histidine [cytoplasm] + Ornithine [extracellular] ⇌ L-Histidine [extracellular] + Ornithine [cytoplasm]
   Genes: SLC7A6

370. Y+LAT2 Utilized transport (r1671)
   L-Citrulline [cytoplasm] + L-Histidine [extracellular] ⇌ L-Citrulline [extracellular] + L-Histidine [cytoplasm]
   Genes: SLC7A6

371. Y+LAT2 Utilized transport (r1666)
   L-Citrulline [cytoplasm] + L-Lysine [extracellular] ⇌ L-Citrulline [extracellular] + L-Lysine [cytoplasm]
   Genes: SLC7A6

372. Y+LAT2 Utilized transport (r1912)
   Glycine [extracellular] + L-Lysine [cytoplasm] + Sodium [extracellular] → Glycine [cytoplasm] + L-Lysine [extracellular] + Sodium [cytoplasm]
   Genes: SLC7A6

373. Y+LAT2 Utilized transport (r1917)
   L-Alanine [extracellular] + L-Lysine [cytoplasm] + Sodium [extracellular] → L-Alanine [cytoplasm] + L-Lysine [extracellular] + Sodium [cytoplasm]
   Genes: SLC7A6

374. Y+LAT2 Utilized transport (r1922)
   L-Glutamine [extracellular] + L-Lysine [cytoplasm] + Sodium [extracellular] → L-Glutamine [cytoplasm] + L-Lysine [extracellular] + Sodium [cytoplasm]
   Genes: SLC7A6

375. Y+LAT2 Utilized transport (r1932)
   L-Lysine [cytoplasm] + L-Methionine [extracellular] + Sodium [extracellular] → L-Lysine [extracellular] + L-Methionine [cytoplasm] + Sodium [cytoplasm]
   Genes: SLC7A6

376. Y+LAT2 Utilized transport (r1720)
   L-Methionine [cytoplasm] + Sodium [extracellular] + L-Serine [extracellular] → L-Methionine [extracellular] + Sodium [cytoplasm] + L-Serine [cytoplasm]
   Genes: SLC7A6

377. Y+LAT2 Utilized transport (r1735)
   L-Methionine [extracellular] + Sodium [extracellular] + L-Serine [cytoplasm] → L-Methionine [cytoplasm] + Sodium [cytoplasm] + L-Serine [extracellular]
   Genes: SLC7A6

378. Y+LAT2 Utilized transport (r1751)
   L-Methionine [cytoplasm] + Sodium [extracellular] + L-Tryptophan [extracellular] → L-Methionine [extracellular] + Sodium [cytoplasm] + L-Tryptophan [cytoplasm]
   Genes: SLC7A6

379. Y+LAT2 Utilized transport (r1736)
   L-Methionine [extracellular] + Sodium [extracellular] + L-Tryptophan [cytoplasm] → L-Methionine [cytoplasm] + Sodium [cytoplasm] + L-Tryptophan [extracellular]
   Genes: SLC7A6

380. Y+LAT2 Utilized transport (r1766)
   L-Methionine [cytoplasm] + Sodium [extracellular] + L-Phenylalanine [extracellular] → L-Methionine [extracellular] + Sodium [cytoplasm] + L-Phenylalanine [cytoplasm]
   Genes: SLC7A6

381. Y+LAT2 Utilized transport (r1737)
   L-Methionine [extracellular] + Sodium [extracellular] + L-Phenylalanine [cytoplasm] → L-Methionine [cytoplasm] + Sodium [cytoplasm] + L-Phenylalanine [extracellular]
   Genes: SLC7A6

382. Y+LAT2 Utilized transport (r1781)
   L-Methionine [cytoplasm] + Sodium [extracellular] + L-Tyrosine [extracellular] → L-Methionine [extracellular] + Sodium [cytoplasm] + L-Tyrosine [cytoplasm]
   Genes: SLC7A6

383. Y+LAT2 Utilized transport (r1738)
   L-Methionine [extracellular] + Sodium [extracellular] + L-Tyrosine [cytoplasm] → L-Methionine [cytoplasm] + Sodium [cytoplasm] + L-Tyrosine [extracellular]
   Genes: SLC7A6

384. Y+LAT2 Utilized transport (r1811)
   L-Leucine [extracellular] + L-Methionine [cytoplasm] + Sodium [extracellular] → L-Leucine [cytoplasm] + L-Methionine [extracellular] + Sodium [cytoplasm]
   Genes: SLC7A6

385. Y+LAT2 Utilized transport (r1725)
   L-Leucine [cytoplasm] + Sodium [extracellular] + L-Serine [extracellular] → L-Leucine [extracellular] + Sodium [cytoplasm] + L-Serine [cytoplasm]
   Genes: SLC7A6

386. Y+LAT2 Utilized transport (r1810)
   L-Leucine [extracellular] + Sodium [extracellular] + L-Serine [cytoplasm] → L-Leucine [cytoplasm] + Sodium [cytoplasm] + L-Serine [extracellular]
   Genes: SLC7A6

387. Y+LAT2 Utilized transport (r1740)
   L-Leucine [cytoplasm] + L-Methionine [extracellular] + Sodium [extracellular] → L-Leucine [extracellular] + L-Methionine [cytoplasm] + Sodium [cytoplasm]
   Genes: SLC7A6

388. Y+LAT2 Utilized transport (r1812)
   L-Leucine [extracellular] + Sodium [extracellular] + L-Tryptophan [cytoplasm] → L-Leucine [cytoplasm] + Sodium [cytoplasm] + L-Tryptophan [extracellular]
   Genes: SLC7A6

389. Y+LAT2 Utilized transport (r1755)
   L-Leucine [cytoplasm] + Sodium [extracellular] + L-Tryptophan [extracellular] → L-Leucine [extracellular] + Sodium [cytoplasm] + L-Tryptophan [cytoplasm]
   Genes: SLC7A6

390. Y+LAT2 Utilized transport (r1813)
   L-Leucine [extracellular] + Sodium [extracellular] + L-Phenylalanine [cytoplasm] → L-Leucine [cytoplasm] + Sodium [cytoplasm] + L-Phenylalanine [extracellular]
   Genes: SLC7A6

391. Y+LAT2 Utilized transport (r1770)
   L-Leucine [cytoplasm] + Sodium [extracellular] + L-Phenylalanine [extracellular] → L-Leucine [extracellular] + Sodium [cytoplasm] + L-Phenylalanine [cytoplasm]
   Genes: SLC7A6

392. Y+LAT2 Utilized transport (r1814)
   L-Leucine [extracellular] + Sodium [extracellular] + L-Tyrosine [cytoplasm] → L-Leucine [cytoplasm] + Sodium [cytoplasm] + L-Tyrosine [extracellular]
   Genes: SLC7A6

393. Y+LAT2 Utilized transport (r1785)
   L-Leucine [cytoplasm] + Sodium [extracellular] + L-Tyrosine [extracellular] → L-Leucine [extracellular] + Sodium [cytoplasm] + L-Tyrosine [cytoplasm]
   Genes: SLC7A6

394. Y+LAT2 Utilized transport (r1816)
   L-Leucine [extracellular] + Sodium [extracellular] + L-Proline [cytoplasm] → L-Leucine [cytoplasm] + Sodium [cytoplasm] + L-Proline [extracellular]
   Genes: SLC7A6

395. Y+LAT2 Utilized transport (r1831)
   L-Leucine [cytoplasm] + Sodium [extracellular] + L-Proline [extracellular] → L-Leucine [extracellular] + Sodium [cytoplasm] + L-Proline [cytoplasm]
   Genes: SLC7A6

396. Y+LAT2 Utilized transport (r1818)
   L-Leucine [extracellular] + Sodium [extracellular] + L-Valine [cytoplasm] → L-Leucine [cytoplasm] + Sodium [cytoplasm] + L-Valine [extracellular]
   Genes: SLC7A6

397. Y+LAT2 Utilized transport (r1861)
   L-Leucine [cytoplasm] + Sodium [extracellular] + L-Valine [extracellular] → L-Leucine [extracellular] + Sodium [cytoplasm] + L-Valine [cytoplasm]
   Genes: SLC7A6

398. Y+LAT2 Utilized transport (r1819)
   L-Leucine [extracellular] + Sodium [extracellular] + L-Threonine [cytoplasm] → L-Leucine [cytoplasm] + Sodium [cytoplasm] + L-Threonine [extracellular]
   Genes: SLC7A6

399. Y+LAT2 Utilized transport (r1876)
   L-Leucine [cytoplasm] + Sodium [extracellular] + L-Threonine [extracellular] → L-Leucine [extracellular] + Sodium [cytoplasm] + L-Threonine [cytoplasm]
   Genes: SLC7A6

400. Y+LAT2 Utilized transport (r1957)
   L-Leucine [extracellular] + L-Lysine [cytoplasm] + Sodium [extracellular] → L-Leucine [cytoplasm] + L-Lysine [extracellular] + Sodium [cytoplasm]
   Genes: SLC7A6

401. Y+LAT2 Utilized transport (r1958)
   L-Arginine [cytoplasm] + L-Leucine [extracellular] + Sodium [extracellular] → L-Arginine [extracellular] + L-Leucine [cytoplasm] + Sodium [cytoplasm]
   Genes: SLC7A6

402. Y+LAT2 Utilized transport (r1959)
   L-Leucine [extracellular] + Sodium [extracellular] + Ornithine [cytoplasm] → L-Leucine [cytoplasm] + Sodium [cytoplasm] + Ornithine [extracellular]
   Genes: SLC7A6

403. ORNtiDF
   Ornithine [extracellular] → Ornithine [cytoplasm]
   Genes: SLC7A2 or SLC7A1 or SLC7A3

404. Y+LAT2 Utilized transport (r1914)
   Glycine [extracellular] + Sodium [extracellular] + Ornithine [cytoplasm] → Glycine [cytoplasm] + Sodium [cytoplasm] + Ornithine [extracellular]
   Genes: SLC7A6

405. Y+LAT2 Utilized transport (r1919)
   L-Alanine [extracellular] + Sodium [extracellular] + Ornithine [cytoplasm] → L-Alanine [cytoplasm] + Sodium [cytoplasm] + Ornithine [extracellular]
   Genes: SLC7A6

406. Y+LAT2 Utilized transport (r1924)
   L-Glutamine [extracellular] + Sodium [extracellular] + Ornithine [cytoplasm] → L-Glutamine [cytoplasm] + Sodium [cytoplasm] + Ornithine [extracellular]
   Genes: SLC7A6

407. Y+LAT2 Utilized transport (r1929)
   Sodium [extracellular] + Ornithine [cytoplasm] + L-Serine [extracellular] → Sodium [cytoplasm] + Ornithine [extracellular] + L-Serine [cytoplasm]
   Genes: SLC7A6

408. Y+LAT2 Utilized transport (r1750)
   Sodium [extracellular] + L-Serine [cytoplasm] + L-Tryptophan [extracellular] → Sodium [cytoplasm] + L-Serine [extracellular] + L-Tryptophan [cytoplasm]
   Genes: SLC7A6

409. Y+LAT2 Utilized transport (r1721)
   Sodium [extracellular] + L-Serine [extracellular] + L-Tryptophan [cytoplasm] → Sodium [cytoplasm] + L-Serine [cytoplasm] + L-Tryptophan [extracellular]
   Genes: SLC7A6

410. Y+LAT2 Utilized transport (r1765)
   Sodium [extracellular] + L-Phenylalanine [extracellular] + L-Serine [cytoplasm] → Sodium [cytoplasm] + L-Phenylalanine [cytoplasm] + L-Serine [extracellular]
   Genes: SLC7A6

411. Y+LAT2 Utilized transport (r1722)
   Sodium [extracellular] + L-Phenylalanine [cytoplasm] + L-Serine [extracellular] → Sodium [cytoplasm] + L-Phenylalanine [extracellular] + L-Serine [cytoplasm]
   Genes: SLC7A6

412. L-phenylalanine transport in via sodium symport (PHEt4)
   Sodium [extracellular] + L-Phenylalanine [extracellular] → Sodium [cytoplasm] + L-Phenylalanine [cytoplasm]
   Genes: ((SLC38A2)) or ((SLC7A3)) or ((SLC6A14)) or ((SLC7A2)) or ((SLC38A1)) or ((SLC7A1)) or ((SLC38A4)) or (((SLC6A19)) and ((CLTRN) or (ACE2)))

413. Y+LAT2 Utilized transport (r1752)
   Sodium [extracellular] + L-Phenylalanine [cytoplasm] + L-Tryptophan [extracellular] → Sodium [cytoplasm] + L-Phenylalanine [extracellular] + L-Tryptophan [cytoplasm]
   Genes: SLC7A6

414. Y+LAT2 Utilized transport (r1767)
   Sodium [extracellular] + L-Phenylalanine [extracellular] + L-Tryptophan [cytoplasm] → Sodium [cytoplasm] + L-Phenylalanine [cytoplasm] + L-Tryptophan [extracellular]
   Genes: SLC7A6

415. Y+LAT2 Utilized transport (r1783)
   Sodium [extracellular] + L-Phenylalanine [cytoplasm] + L-Tyrosine [extracellular] → Sodium [cytoplasm] + L-Phenylalanine [extracellular] + L-Tyrosine [cytoplasm]
   Genes: SLC7A6

416. Y+LAT2 Utilized transport (r1768)
   Sodium [extracellular] + L-Phenylalanine [extracellular] + L-Tyrosine [cytoplasm] → Sodium [cytoplasm] + L-Phenylalanine [cytoplasm] + L-Tyrosine [extracellular]
   Genes: SLC7A6

417. Y+LAT2 Utilized transport (r1828)
   Sodium [extracellular] + L-Phenylalanine [cytoplasm] + L-Proline [extracellular] → Sodium [cytoplasm] + L-Phenylalanine [extracellular] + L-Proline [cytoplasm]
   Genes: SLC7A6

418. Y+LAT2 Utilized transport (r1771)
   Sodium [extracellular] + L-Phenylalanine [extracellular] + L-Proline [cytoplasm] → Sodium [cytoplasm] + L-Phenylalanine [cytoplasm] + L-Proline [extracellular]
   Genes: SLC7A6

419. Y+LAT2 Utilized transport (r1858)
   Sodium [extracellular] + L-Phenylalanine [cytoplasm] + L-Valine [extracellular] → Sodium [cytoplasm] + L-Phenylalanine [extracellular] + L-Valine [cytoplasm]
   Genes: SLC7A6

420. Y+LAT2 Utilized transport (r1773)
   Sodium [extracellular] + L-Phenylalanine [extracellular] + L-Valine [cytoplasm] → Sodium [cytoplasm] + L-Phenylalanine [cytoplasm] + L-Valine [extracellular]
   Genes: SLC7A6

421. Y+LAT2 Utilized transport (r1873)
   Sodium [extracellular] + L-Phenylalanine [cytoplasm] + L-Threonine [extracellular] → Sodium [cytoplasm] + L-Phenylalanine [extracellular] + L-Threonine [cytoplasm]
   Genes: SLC7A6

422. Y+LAT2 Utilized transport (r1774)
   Sodium [extracellular] + L-Phenylalanine [extracellular] + L-Threonine [cytoplasm] → Sodium [cytoplasm] + L-Phenylalanine [cytoplasm] + L-Threonine [extracellular]
   Genes: SLC7A6

423. Y+LAT2 Utilized transport (r1872)
   Sodium [extracellular] + L-Threonine [extracellular] + L-Tryptophan [cytoplasm] → Sodium [cytoplasm] + L-Threonine [cytoplasm] + L-Tryptophan [extracellular]
   Genes: SLC7A6

424. Y+LAT2 Utilized transport (r1744)
   L-Methionine [extracellular] + Sodium [extracellular] + L-Threonine [cytoplasm] → L-Methionine [cytoplasm] + Sodium [cytoplasm] + L-Threonine [extracellular]
   Genes: SLC7A6

425. Y+LAT2 Utilized transport (r1826)
   L-Methionine [cytoplasm] + Sodium [extracellular] + L-Proline [extracellular] → L-Methionine [extracellular] + Sodium [cytoplasm] + L-Proline [cytoplasm]
   Genes: SLC7A6

426. Y+LAT2 Utilized transport (r1741)
   L-Methionine [extracellular] + Sodium [extracellular] + L-Proline [cytoplasm] → L-Methionine [cytoplasm] + Sodium [cytoplasm] + L-Proline [extracellular]
   Genes: SLC7A6